# Cardiolipin Biosynthesis CL(18:2(9Z,12Z)/20:5(5Z,8Z,11Z,14Z,17Z)/20:4(5Z,8Z,11Z,14Z)/20:4(5Z,8Z,11Z,14Z)) (SMP0218434)

Organism: Homo sapiens
Category: Metabolite Pathway / Metabolic

## Description
Cardiolipin (CL) is an important component of the inner mitochondrial membrane where it constitutes about 20% of the total lipid composition. It is essential for the optimal function of numerous enzymes that are involved in mitochondrial energy metabolism (Wikipedia). Cardiolipin biosynthesis occurs mainly in the mitochondria, but there also exists an alternative synthesis route for CDP-diacylglycerol that takes place in the endoplasmic reticulum. This second route may supplement this pathway. All membrane-localized enzymes are coloured dark green in the image. First, dihydroxyacetone phosphate (or glycerone phosphate) from glycolysis is used by the cytosolic enzyme glycerol-3-phosphate dehydrogenase [NAD(+)] to synthesize sn-glycerol 3-phosphate. Second, the mitochondrial outer membrane enzyme glycerol-3-phosphate acyltransferase esterifies an acyl-group to the sn-1 position of sn-glycerol 3-phosphate to form 1-acyl-sn-glycerol 3-phosphate (lysophosphatidic acid or LPA). Third, the enzyme 1-acyl-sn-glycerol-3-phosphate acyltransferase converts LPA into phosphatidic acid (PA or 1,2-diacyl-sn-glycerol 3-phosphate) by esterifying an acyl-group to the sn-2 position of the glycerol backbone. PA is then transferred to the inner mitochondrial membrane to continue cardiolipin synthesis. Fourth, magnesium-dependent phosphatidate cytidylyltransferase catalyzes the conversion of PA into CDP-diacylglycerol. Fifth, CDP-diacylglycerol--glycerol-3-phosphate 3-phosphatidyltransferase synthesizes phosphatidylglycerophosphate (PGP). Sixth, phosphatidylglycerophosphatase and protein-tyrosine phosphatase dephosphorylates PGP to form phosphatidylglycerol (PG). Last, cardiolipin synthase catalyzes the synthesis of cardiolipin by transferring a phosphatidyl group from a second CDP-diacylglycerol to PG. It requires a divalent metal cation cofactor.

## References
PMID 16678169, PMID 21173190, PMID 22409430, PMID 16460752, PMID 24549054, PMID 7772607, PMID 14702039, PMID 17974005